pfal_GV (Chenmengpin/computational-biology): genome-scale metabolic model of Plasmodium falciparum 3D7
File pfal_GV.xml in the GitHub repository Chenmengpin/computational-biology.

The model has 787 reactions, 757 metabolites and 279 genes. Metabolites by compartment: cytosol 443, extracellular 107, apicoplast 75, mitochondria 52, Golgi 45, endoplasmic reticulum 26, lysosome 9.

Subsystems (reactions, genes):
- Transport: 197, 35
- Exchange: 134, 1
- Phosphatidylethanolamine and phosphatidylserine metabolism: 107, 32
- Utilization of phospholipids: 94, 45
- Phospholipid Biosynthesis: 89, 35
- Phosphatidylcholine metabolism: 41, 10
- Purine metabolism: 38, 20
- Sphingomyelin and ceramide metabolism: 37, 22
- Purine and Pyrimidine Biosynthesis: 36, 22
- Phospholipid Metabolism: 35, 16
- Glycolysis: 23, 21
- Sphingolipid Metabolism: 23, 5
- Redox Metabolism: 23, 26
- Inositol Metabolism: 22, 12
- Pyrimidine metabolism: 21, 15
- Fatty acid synthesis: 21, 24
- Dolichol metabolism: 21, 5
- Inositol metabolism: 17, 6
- Methionine and Polyamine metabolism: 16, 7
- Demand: 16, 0
- Fatty acids elongation: 15, 19
- Pyridoxal phosphate (Vitamin B6) metabolism: 14, 14
- Amino Acid Metabolism: 14, 12
- Fatty Acid Biosynthesis: 12, 6
- Glycosylphosphatidylinositol (GPI)-anchor biosynthesis: 12, 7
- Miscellaneous: 10, 4
- Porphyrin Metabolism: 10, 23
- Fatty acid synthesis in the apicoplast: 9, 1
- Menaquinone Biosynthesis: 9, 0
- Glycerolipid metabolism: 9, 4
- Aminosugar Metabolism: 7, 4
- Glutamate metabolism: 7, 5
- Chorismate Biosynthesis: 7, 1
- Folate Biosynthesis: 7, 3
- Terpenoid backbone biosynthesis: 6, 1
- Pentose Phosphate Pathway: 6, 4
- Biosynthesis of Fe-S proteins: 5, 6
- Thiamine Biosynthesis: 5, 9
- Ubiquinone Biosynthesis: 5, 0
- Triacylglycerol Synthesis: 4, 1
- Fructose and Mannose Metabolism: 4, 4
- Mannose and Fructose metabolism: 4, 1
- Catabolism of polyphosphates: 4, 4
- Inorganic Ion Transport and Metabolism: 4, 4
- Arginine and proline metabolism: 3, 2
- Nitrogen metabolism: 3, 2
- Aminosugars metabolism: 3, 4
- Glyoxalase metabolism: 3, 4
- Nicotinate and Nicotinamide metabolism: 3, 2
- Terpenoid metabolism: 3, 3
- Pyruvate metabolism: 3, 2
- Lysine degradation: 3, 0
- Riboflavin Metabolism: 2, 3
- Asparagine and Aspartate metabolism: 2, 2
- Isoprenoid Biosynthesis: 2, 1
- Glutathione Metabolism: 2, 2
- Carbohydrate Metabolism: 2, 2
- Thiamine metabolism: 2, 1
- Isoprenoids metabolism: 2, 1
- pterin metabolism: 2, 1
- Selenoamino acid metabolism: 2, 0
- Reactions with no subsystem: 2, 1
- Polyamine Metabolism: 1, 1
- Shikimate biosynthesis: 1, 0
- Pentose Phosphate Cycle: 1, 1
- Mitochondrial electron flow: 1, 1
- Alternate Carbon: 1, 1
- Polyphosphate Metabolism: 1, 1
- Porphyrin metabolism: 1, 2
- Hemoglobin digestion: 1, 1
- Lysine metabolism: 1, 2
- TCA Cycle: 1, 1
- TCA cycle: 1, 1
- Pyridoxine Metabolism: 1, 2
- Pantothenate and CoA Biosynthesis: 1, 2
- aminosugar metabolism: 1, 1
- Biotin metabolism: 1, 2
- Thiamine Metabolism: 1, 1
- Purine Metabolism: 1, 1
- Protein synthesis: 1, 0
- Exchange and demand reactions: 1, 0

Biomass reaction biomass: 0.00463 N-(hexadecanoyl)-sphing-4-enine-1-phosphocholine [Golgi] + 1.4e-05 Triacylglycerol(18:0/18:1(9Z)/16:0)or1-palmitoyl-2-stearoyl-3-oleoyl-glycerol [cytosol] + 0.010863 phosphatidylcholine(plasmodium,C16:0,C18:0) [cytosol] + 0.010863 phosphatidylcholine(plasmodium,C16:0,C20:4) [cytosol] + 0.006549 phosphatidylethanolamine(plasmodium,C20:4,C20:4) [cytosol] + 0.0032 N-(octadecanoyl)-sphing-4-enine-1-phosphocholine [Golgi] + 0.003171 N-(tetracosanoyl)-sphing-4-enine-1-phosphocholine [Golgi] + 4e-05 1-hexadecanoyl-2,3-dioctadecanoyl-sn-glycerol [cytosol] + 1.4e-05 1,2-dioctadecanoyl-3-(9Z-octadecenoyl)-sn-glycerol [cytosol] + 3.2e-05 1-(9Z-octadecenoyl)-2,3-di-(9Z,12Z-octadecadienoyl)-sn-glycerol [cytosol] + 0.0001 pentaglutamylfolate(THF) [cytosol] + 0.209 L-Alanine [cytosol] + 0.194 L-Arginine [cytosol] + 0.287 L-Asparagine [cytosol] + 0.217 L-Aspartate [cytosol] + 32.369 ATP [cytosol] + 0.0001 CoenzymeA [cytosol] + 0.071 CTP [cytosol] + 0.073 L-Cysteine [cytosol] + 0.015 dATP [cytosol] + 0.011 dCTP [cytosol] + 0.011 dGTP [cytosol] + 0.015 dTTP [cytosol] + 0.0001 Flavinadeninedinucleotideoxidized [cytosol] + 0.0001 GDP-L-fucose [cytosol] + 0.0001 GDP-D-mannose [cytosol] + 0.13 L-Glutamine [cytosol] + 0.306 L-Glutamate [cytosol] + 0.262 Glycine [cytosol] + 0.0001 Reducedglutathione [cytosol] + 0.085 GTP [cytosol] + 32.369 H2O [cytosol] + 0.108 L-Histidine [cytosol] + 0.222 L-Isoleucine [cytosol] + 0.326 L-Leucine [cytosol] + 0.358 L-Lysine [cytosol] + 0.08 L-Methionine [cytosol] + 0.0001 Nicotinamideadeninedinucleotide [cytosol] + 0.0001 Nicotinamideadeninedinucleotidephosphate [cytosol] + 0.000572 phosphatidylinositol(plasmodium,C16:0,C16:0) [cytosol] + 0.000572 phosphatidylinositol(plasmodium,C16:0,C18:0) [cytosol] + 0.000572 phosphatidylinositol(plasmodium,C16:0,C18:1) [cytosol] + 0.000772 phosphatidylinositol(plasmodium,C18:0,C18:0) [cytosol] + 0.000772 phosphatidylinositol(plasmodium,C18:0,C18:1) [cytosol] + 0.001741 phosphatidylinositol(plasmodium,C18:1,C18:1) [cytosol] + 0.010863 phosphatidylcholine(plasmodium,C16:0,C16:0) [cytosol] + 0.010863 phosphatidylcholine(plasmodium,C16:0,C18:1) [cytosol] + 0.010863 phosphatidylcholine(plasmodium,C16:0,C18:2) [cytosol] + 0.017954 phosphatidylcholine(plasmodium,C18:1,C18:1) [cytosol] + 0.017954 phosphatidylcholine(plasmodium,C18:1,C18:2) [cytosol] + 0.015775 phosphatidylcholine(plasmodium,C18:2,C18:2) [cytosol] + 0.006724 phosphatidylethanolamine(plasmodium,C16:0,C16:0) [cytosol] + 0.006724 phosphatidylethanolamine(plasmodium,C16:0,C18:1) [cytosol] + 0.006724 phosphatidylethanolamine(plasmodium,C16:0,C18:2) [cytosol] + 0.007206 phosphatidylethanolamine(plasmodium,C18:1,C18:1) [cytosol] + 0.007206 phosphatidylethanolamine(plasmodium,C18:1,C18:2) [cytosol] + 0.008869 phosphatidylethanolamine(plasmodium,C18:2,C18:2) [cytosol] + 0.169 L-Phenylalanine [cytosol] + 0.0001 Protoheme [cytosol] + 0.143 L-Proline [cytosol] + 0.001543 phosphatidylserine(plasmodium,C18:0,C18:1) [cytosol] + 0.001543 phosphatidylserine(plasmodium,C18:0,C20:4) [cytosol] + 0.001231 phosphatidylserine(plasmodium,C18:1,C18:1) [cytosol] + 0.001231 phosphatidylserine(plasmodium,C18:1,C20:4) [cytosol] + 0.001451 phosphatidylserine(plasmodium,C20:4,C20:4) [cytosol] + 0.044 Putrescine [cytosol] + 0.0001 Pyridoxal5-phosphate [cytosol] + 0.32 L-Serine [cytosol] + 0.027 Spermidine [cytosol] + 0.0001 Thiaminediphosphate [cytosol] + 0.171 L-Threonine [cytosol] + 0.025 L-Tryptophan [cytosol] + 0.159 L-Tyrosine [cytosol] + 0.072 UTP [cytosol] + 0.208 L-Valine [cytosol] + 0.01 cardiolipin(plasmodium) [mitochondria] + 0.0001 lipoate(proteinbound) [mitochondria] + 0.0001 Ubiquinol-8 [mitochondria] + 0.133 mannosyl,phosphoethanolaminyl,trimannosyl-glucosaminyl-acylphosphatidylinositol(plasmodium,C18:0,C18:1,C16:0) [endoplasmic reticulum] => 32.369 ADP [cytosol] + 32.369 H+ [cytosol] + 32.369 Phosphate [cytosol]